Vitamin A metabolism in Salmonella enterica subsp enterica serovar Agona str 67 H 09
Subsystem of AGORA2 Salmonella enterica subsp enterica serovar Agona str 67 H 09, a genome-scale metabolic model of Salmonella enterica subsp enterica serovar Agona str 67 H 09, version 2.01. It holds 4 reactions and 8 genes.

1. Retinol Dehydrogenase (All-Trans), EC 1.1.1.1, 1.1.1.105
   Nicotinamide adenine dinucleotide + All-trans-Retinol <=> proton + Nicotinamide adenine dinucleotide - reduced + All-trans-Retinal  (cytosol)
   Genes: SA67_RS18045 or WP_000864936.1 or SA67_RS25885 or WP_000152567.1 or SA67_RS18960

2. Retinol Isomerase (11-Cis), EC 5.2.1.7
   All-trans-Retinol <=> 11-cis-retinol  (cytosol)
   Genes: WP_001216339.1

3. Long-Chain-Alcohol O-Fatty-Acyltransferase, EC 2.3.1.75, 2.3.1.76, 2.3.1.135
   Palmitoyl-CoA (n-C16:0CoA) + 11-cis-retinol <=> 11-Cis-Retinyl-Palmitate + Coenzyme A  (cytosol)
   Genes: WP_000086692.1 or SA67_RS07740

4. Acyl-CoA:retinol O-acyltransferase
   Acyl coenzyme A + All-trans-Retinol <=> Retinyl Ester + Coenzyme A + proton  (cytosol)
   Genes: SA67_RS07740 or WP_000086692.1

Genes: WP_000086692.1, SA67_RS07740, SA67_RS18045, WP_000864936.1, SA67_RS25885, WP_000152567.1, SA67_RS18960, WP_001216339.1